One subsystem of Bacillus_subtilis_subsp._subtilis_str._168_SEED_model (yw595/SEED), a genome-scale metabolic model of Bacillus subtilis subsp. subtilis str. 168: 6 reactions and 6 genes.
The model file names no subsystems; reactions are grouped by the subsystem or pathway that their identifiers have in BiGG, VMH, KEGG or MetaCyc, so a group may be only a fragment of its pathway.

1. 2-Methylcitrate oxaloacetate-lyase, EC 4.1.3.31
   H2O + Oxaloacetate + Propionyl-CoA → CoA + H+ + 2-Methylcitrate  (cytosol)
   Genes: peg.2418

2. Glycerone-phosphate phospho-lyase, EC 4.2.3.3
   Glycerone-phosphate → Phosphate + H+ + 2-Oxopropanal  (cytosol)
   Genes: peg.2252

3. (2S,3R)-3-Hydroxybutane-1,2,3-tricarboxylate pyruvate-lyase, EC 4.1.3.30
   Methylisocitrate ⇌ Pyruvate + Succinate  (cytosol)
   Genes: peg.2416

4. ATP:acetate phosphotransferase, EC 2.7.2.1
   ATP + H+ + Propionate ⇌ ADP + Propionyl phosphate  (cytosol)
   Genes: peg.2950

5. acetyl-CoA:phosphate acetyltransferase, EC 2.3.1.8
   Phosphate + H+ + Propionyl-CoA ⇌ CoA + Propionyl phosphate  (cytosol)
   Genes: peg.3772

6. 2-Hydroxybutyrate:NAD+ oxidoreductase, EC 1.1.1.27
   NAD + 2-Hydroxybutyrate ⇌ NADH + H+ + 2-Oxobutyrate  (cytosol)
   Genes: peg.306

Genes: peg.2418, peg.2252, peg.2416, peg.2950, peg.3772, peg.306

Subsystem: Propanoate metabolism